One subsystem of AGORA2 Escherichia coli O26 H11 str CVM9942, a genome-scale metabolic model of Escherichia coli O26 H11 str CVM9942, version 2.01: 20 reactions and 15 genes.

- Maltose + maltotriose => D-glucose + Maltotetraose in the cytosol. Amylomaltase (maltotriose) (EC 2.4.1.25), encoded by BC14_RS18265. MetaNetX MNXR94163.
- Maltose + phosphate <=> beta D-Glucose 1-phosphate + D-glucose in the cytosol. Maltose phosphorylase (EC 2.4.1.8), encoded by (BC14_RS07690 or BC14_RS02585) and (BC14_RS02585 or BC14_RS07690). MetaNetX MNXR93724.
- phosphate + Trehalose <=> beta D-Glucose 1-phosphate + D-glucose in the cytosol. alpha,alpha-Trehalose:orthophosphate beta-D-glucosyltransferase (EC 2.4.1.64), encoded by (BC14_RS02585 or BC14_RS07690) and (BC14_RS02585 or BC14_RS07690). MetaNetX MNXR93767.
- Maltose + Maltotetraose => D-glucose + maltopentaose in the cytosol. Amylomaltase (maltotetraose) (EC 2.4.1.25), encoded by BC14_RS18265. MetaNetX MNXR94164.
- Maltose + maltopentaose => D-glucose + Maltohexaose in the cytosol. Amylomaltase (maltopentaose) (EC 2.4.1.25), encoded by BC14_RS18265. MetaNetX MNXR94165.
- Maltose + Maltohexaose => D-glucose + maltoheptaose in the cytosol. Amylomaltase (maltohexaose) (EC 2.4.1.25), encoded by BC14_RS18265. MetaNetX MNXR94166.
- maltoheptaose + phosphate <=> D-Glucose 1-phosphate + Maltohexaose in the cytosol. Maltodextrin phosphorylase (maltoheptaose) (EC 2.4.1.1), encoded by BC14_RS18270. MetaNetX MNXR39736.
- maltopentaose + phosphate <=> D-Glucose 1-phosphate + Maltotetraose in the cytosol. Maltodextrin phosphorylase (maltopentaose) (EC 2.4.1.1), encoded by BC14_RS18270. MetaNetX MNXR83380.
- Maltohexaose + phosphate <=> D-Glucose 1-phosphate + maltopentaose in the cytosol. Maltodextrin phosphorylase (maltohexaose) (EC 2.4.1.1), encoded by BC14_RS18270. MetaNetX MNXR39735.
- cellobiose + H2O <=> 2 beta D-glucose in the cytosol. 1,4-beta-D-Glucan glucohydrolase, reversible (EC 3.2.1.21), encoded by BC14_RS17510. MetaNetX MNXR14507.
- ADP alpha-D-glucoside(2-) => ADP + Glycogen + H+ in the cytosol. glycogen synthase (ADPGlc) (EC 2.4.1.21), encoded by BC14_RS18340. MetaNetX MNXR80378.
- Glycogen + phosphate => D-Glucose 1-phosphate in the cytosol. glycogen phosphorylase, encoded by BC14_RS18270 or BC14_RS18335. MetaNetX MNXR93939.
- H2O + Maltose => 2 D-glucose in the cytosol. Alpha-Glucosidase (EC 3.2.1.20), encoded by BC14_RS09430. KEGG R00028; MetaNetX MNXR101350.
- H2O + Maltose 6-phosphate => D-Glucose 6-phosphate + D-glucose in the cytosol. maltose-6-phosphate hydrolase (EC 3.2.1.122), no gene assigned. MetaNetX MNXR93691.
- D-Glucose 6-phosphate + UDPglucose => H+ + alpha,alpha-Trehalose 6-phosphate + UDP in the cytosol. alpha,alpha-trehalose-phosphate synthase (UDP-forming) (EC 2.4.1.15), encoded by BC14_RS14055. MetaNetX MNXR69996.
- H2O + alpha,alpha-Trehalose 6-phosphate => D-Glucose 6-phosphate + D-glucose in the cytosol. trehalose-6-phosphate hydrolase (EC 3.2.1.93), encoded by BC14_RS02835. MetaNetX MNXR93690.
- H2O + alpha,alpha-Trehalose 6-phosphate => phosphate + Trehalose in the cytosol. trehalose-phosphatase (EC 3.1.3.12), encoded by BC14_RS14060. MetaNetX MNXR5121.
- H2O + Trehalose => 2 D-glucose in the cytosol. Alpha, Alpha-Trehalase (EC 3.2.1.28), encoded by BC14_RS21530 or BC14_RS23195. KEGG R06103; MetaNetX MNXR95163.
- Acetyl-CoA + Maltose <=> Acetyl-maltose + CoA in the cytosol. maltose O-acetyltransferase (EC 2.3.1.79), encoded by BC14_RS09130. MetaNetX MNXR3392.
- H2O + UDPglucose => D-Glucose 1-phosphate + 2 H+ + UMP in the cytosol. UDPglucose Pyrophosphohydrolase (EC 3.6.1.45, 3.6.1.8, 3.6.1.9), encoded by BC14_RS09020. KEGG R00287; MetaNetX MNXR105070.

Genes: BC14_RS18265, BC14_RS17510, BC14_RS18270, BC14_RS18335, BC14_RS18340, BC14_RS09430, BC14_RS09130, BC14_RS07690, BC14_RS02585, BC14_RS02835, BC14_RS14060, BC14_RS14055, BC14_RS21530, BC14_RS23195, BC14_RS09020

Subsystem: Starch and sucrose metabolism